Cardiolipin Biosynthesis CL(a-13:0/19:0/19:0/i-22:0) (SMP0245339)

Organism: Homo sapiens
Category: Metabolite Pathway / Metabolic

Description:
Cardiolipin (CL) is an important component of the inner mitochondrial membrane where it constitutes about 20% of the total lipid composition. It is essential for the optimal function of numerous enzymes that are involved in mitochondrial energy metabolism (Wikipedia). Cardiolipin biosynthesis occurs mainly in the mitochondria, but there also exists an alternative synthesis route for CDP-diacylglycerol that takes place in the endoplasmic reticulum. This second route may supplement this pathway. All membrane-localized enzymes are coloured dark green in the image. First, dihydroxyacetone phosphate (or glycerone phosphate) from glycolysis is used by the cytosolic enzyme glycerol-3-phosphate dehydrogenase [NAD(+)] to synthesize sn-glycerol 3-phosphate. Second, the mitochondrial outer membrane enzyme glycerol-3-phosphate acyltransferase esterifies an acyl-group to the sn-1 position of sn-glycerol 3-phosphate to form 1-acyl-sn-glycerol 3-phosphate (lysophosphatidic acid or LPA). Third, the enzyme 1-acyl-sn-glycerol-3-phosphate acyltransferase converts LPA into phosphatidic acid (PA or 1,2-diacyl-sn-glycerol 3-phosphate) by esterifying an acyl-group to the sn-2 position of the glycerol backbone. PA is then transferred to the inner mitochondrial membrane to continue cardiolipin synthesis. Fourth, magnesium-dependent phosphatidate cytidylyltransferase catalyzes the conversion of PA into CDP-diacylglycerol. Fifth, CDP-diacylglycerol--glycerol-3-phosphate 3-phosphatidyltransferase synthesizes phosphatidylglycerophosphate (PGP). Sixth, phosphatidylglycerophosphatase and protein-tyrosine phosphatase dephosphorylates PGP to form phosphatidylglycerol (PG). Last, cardiolipin synthase catalyzes the synthesis of cardiolipin by transferring a phosphatidyl group from a second CDP-diacylglycerol to PG. It requires a divalent metal cation cofactor.

Reactions among these elements:
1. Dihydroxyacetone phosphate + NADH => Glycerol 3-phosphate + NAD; catalysed by Glycerol-3-phosphate dehydrogenase [NAD(+)], cytoplasmic (GPD1)
2. Anteisotridecanoyl-CoA + Glycerol 3-phosphate => Coenzyme A + LysoPA(a-13:0/0:0); catalysed by Glycerol-3-phosphate acyltransferase (GPAM)

Proteins:
Glycerol-3-phosphate dehydrogenase [NAD(+)], cytoplasmic (GPD1, P21695); 1-Acyl-sn-glycerol-3-phosphate acyltransferase epsilon (AGPAT5, Q9NUQ2); Phosphatidate cytidylyltransferase 2 (CDS2, O95674); CDP-diacylglycerol--glycerol-3-phosphate 3-phosphatidyltransferase, mitochondrial (PGS1, Q32NB8); Phosphatidylglycerophosphatase and protein-tyrosine phosphatase 1 (PTPMT1, Q8WUK0); Cardiolipin synthase (CRLS1, Q9UJA2); Glycerol-3-phosphate acyltransferase

Genes in the diagram:
GPAM

Metabolites:
Anteisotridecanoyl-CoA; Coenzyme A; Cytidine monophosphate; Cytidine triphosphate; Dihydroxyacetone phosphate; Glycerol 3-phosphate; Hydrogen Ion; LysoPA(a-13:0/0:0); NAD; NADH; Nonadecanoyl-CoA; PG(16:0/16:0); Phosphate; Pyrophosphate; Water

References:
PMID 16678169, PMID 21173190, PMID 22409430, PMID 18238778, PMID 24549054, PMID 7772607, PMID 14702039, PMID 17974005